# Glyoxylate and dicarboxylate metabolism - Psychrobacter sp. AntiMn-1
KEGG pathway psya00630
Organism: Psychrobacter sp. AntiMn-1 (Prokaryotes > Bacteria > other Gammaproteobacteria > Psychrobacter)
Derived from the reference map by orthology, which does not show that the pathway is active here.
Class: Metabolism > Carbohydrate metabolism

Glyoxylate cycle (module M00012, complete in this genome):
1) Acetyl-CoA + Oxaloacetate <=> Citrate. Citrate + CoA <=> Acetyl-CoA + H2O + Oxaloacetate (R00351, EC 2.3.3.1). Catalysed by citrate synthase: AOT82_1689.
2) Citrate <=> cis-Aconitate. Citrate <=> cis-Aconitate + H2O (R01325, EC 4.2.1.3). Catalysed by aconitate hydratase: AOT82_1937; aconitate hydratase 2 / 2-methylisocitrate dehydratase: AOT82_867.
3) cis-Aconitate <=> Isocitrate. Isocitrate <=> cis-Aconitate + H2O (R01900, EC 4.2.1.3). Catalysed by aconitate hydratase: AOT82_1937; aconitate hydratase 2 / 2-methylisocitrate dehydratase: AOT82_867.
4) Isocitrate => Glyoxylate. Isocitrate <=> Succinate + Glyoxylate (R00479, EC 4.1.3.1). Catalysed by isocitrate/methylisocitrate lyase: AOT82_1132.
5) Acetyl-CoA + Glyoxylate <=> (S)-Malate. (S)-Malate + CoA <=> Acetyl-CoA + H2O + Glyoxylate (R00472, EC 2.3.3.9). Catalysed by malate synthase: AOT82_1152.
6) (S)-Malate <=> Oxaloacetate. (S)-Malate + NAD+ <=> Oxaloacetate + NADH + H+ (R00342, EC 1.1.1.37). Catalysed by malate dehydrogenase: AOT82_2344.

Further reactions:
Acetyl-CoA => Acetoacetyl-CoA. 2 Acetyl-CoA <=> CoA + Acetoacetyl-CoA (R00238, EC 2.3.1.9). Catalysed by acetyl-CoA C-acetyltransferase: AOT82_1483, AOT82_133, AOT82_722.
2-Phosphoglycolate => Glycolate. 2-Phosphoglycolate + H2O <=> Glycolate + Orthophosphate (R01334, EC 3.1.3.18). Catalysed by phosphoglycolate phosphatase: AOT82_1476, AOT82_1852.
Hydrogen peroxide => Oxygen. 2 Hydrogen peroxide <=> Oxygen + 2 H2O (R00009, EC 1.11.1.6). Catalysed by catalase: AOT82_2545.
Glycine => L-Serine. 5,10-Methylenetetrahydrofolate + Glycine + H2O <=> Tetrahydrofolate + L-Serine (R00945, EC 2.1.2.1). Catalysed by glycine hydroxymethyltransferase: AOT82_1441.
Hydroxypyruvate => D-Glycerate. D-Glycerate + NAD+ <=> Hydroxypyruvate + NADH + H+ (R01388, EC 1.1.1.29). Catalysed by glycerate dehydrogenase: AOT82_2063.
Glycine => Ammonia. Glycine + Tetrahydrofolate + NAD+ <=> 5,10-Methylenetetrahydrofolate + Ammonia + CO2 + NADH + H+ (R01221, EC 1.4.1.27). Catalysed by glycine cleavage system P protein (glycine dehydrogenase): AOT82_815; dihydrolipoyl dehydrogenase: AOT82_1681, AOT82_847; glycine cleavage system T protein (aminomethyltransferase): AOT82_812; glycine cleavage system H protein: AOT82_813.
Glycolate <=> Glyoxylate. Glycolate + NAD+ <=> Glyoxylate + NADH + H+ (R00717, EC 1.1.1.29). Catalysed by glycerate dehydrogenase: AOT82_2063.
L-Glutamate => L-Glutamine. ATP + L-Glutamate + Ammonia <=> ADP + Orthophosphate + L-Glutamine (R00253, EC 6.3.1.2). Catalysed by glutamine synthetase: AOT82_497.
D-Glycerate => 2-Phospho-D-glycerate. D-Glycerate + ATP <=> 2-Phospho-D-glycerate + ADP (R08572, EC 2.7.1.165). Catalysed by glycerate 2-kinase: AOT82_89.
Acetate => Acetyl-CoA. ATP + Acetate + CoA <=> AMP + Diphosphate + Acetyl-CoA (R00235, EC 6.2.1.1). Catalysed by acetyl-CoA synthetase: AOT82_1574, AOT82_762.
N-Formylderivatives => Formate. 10-Formyltetrahydrofolate + H2O <=> Formate + Tetrahydrofolate (R00944, EC 3.5.1.10). Catalysed by formyltetrahydrofolate deformylase: AOT82_2404.

Modules complete in this genome:
Glyoxylate cycle (M00012)
Glycine cleavage system (M00621)
